One subsystem of Achromobacter xylosoxidans GCA_001299015.1 (cristalzucsd/Achromobacter_xylosoxidans), a genome-scale metabolic model of Achromobacter xylosoxidans: 11 reactions and 11 genes.
The model file names no subsystems; reactions are grouped by the subsystem or pathway that their identifiers have in BiGG, VMH, KEGG or MetaCyc, so a group may be only a fragment of its pathway.

1. Sedoheptulose 1,7-bisphosphate D-glyceraldehyde-3-phosphate-lyase, EC 4.1.2.13
   Sedoheptulose 1,7-bisphosphate <-> Dihydroxyacetone phosphate + D-Erythrose 4-phosphate  (cytoplasm)
   Genes: G_CUJ29707__46__1 [CUJ29707.1]

2. Transaldolase, EC 2.2.1.2
   Glyceraldehyde 3-phosphate + Sedoheptulose 7-phosphate <-> D-Erythrose 4-phosphate + D-Fructose 6-phosphate  (cytoplasm)
   Genes: G_CUJ28248__46__1 [CUJ28248.1] or G_CUJ28248__46__1 [CUJ28248.1]

3. Transketolase, EC 2.2.1.1
   D-Xylulose 5-phosphate + D-Erythrose 4-phosphate <-> Glyceraldehyde 3-phosphate + D-Fructose 6-phosphate  (cytoplasm)
   Genes: (G_CUJ35285__46__1 [CUJ35285.1] and G_CUJ35312__46__1 [CUJ35312.1]) or G_CUJ30796__46__1 [CUJ30796.1]

4. Transketolase, EC 2.2.1.1
   Alpha-D-Ribose 5-phosphate + D-Xylulose 5-phosphate <-> Glyceraldehyde 3-phosphate + Sedoheptulose 7-phosphate  (cytoplasm)
   Genes: G_CUJ30796__46__1 [CUJ30796.1] or G_CUJ35312__46__1 [CUJ35312.1] or G_CUJ30796__46__1 [CUJ30796.1]

5. Ribose-5-phosphate isomerase, EC 5.3.1.6
   Alpha-D-Ribose 5-phosphate <-> D-Ribulose 5-phosphate  (cytoplasm)
   Genes: G_CUI62166__46__1 [CUI62166.1]

6. Ribulose 5-phosphate 3-epimerase, EC 5.1.3.1
   D-Ribulose 5-phosphate <-> D-Xylulose 5-phosphate  (cytoplasm)
   Genes: G_CUI81366__46__1 [CUI81366.1]

7. Glucose 6-phosphate dehydrogenase, EC 1.1.1.363, 1.1.1.49
   NADP+ + D-Glucose 6-phosphate <-> H+ + 6-phospho-D-glucono-1,5-lactone + NADPH  (cytoplasm)
   Genes: G_CUJ62394__46__1 [CUJ62394.1]

8. 6-phosphogluconolactonase, EC 3.1.1.31
   H2O + 6-phospho-D-glucono-1,5-lactone -> H+ + 6-Phospho-D-gluconate  (cytoplasm)
   Genes: G_CUJ24498__46__1 [CUJ24498.1]

9. 6-phosphogluconate dehydratase, EC 4.2.1.12
   6-Phospho-D-gluconate -> H2O + 2-Dehydro-3-deoxy-D-gluconate 6-phosphate  (cytoplasm)
   Genes: G_CUJ58030__46__1 [CUJ58030.1]

10. 2-dehydro-3-deoxy-phosphogluconate aldolase, EC 4.1.2.14, 4.1.2.55
   2-Dehydro-3-deoxy-D-gluconate 6-phosphate -> Glyceraldehyde 3-phosphate + Pyruvate  (cytoplasm)
   Genes: G_CUJ67829__46__1 [CUJ67829.1]

11. Phosphogluconate dehydrogenase, EC 1.1.1.44, 1.1.1.351
   6-Phospho-D-gluconate + NADP+ -> D-Ribulose 5-phosphate + NADPH + CO2  (cytoplasm)

Subsystem: Pentose phosphate pathway